AGORA2 Acinetobacter baumannii Naval 13: Propanoate metabolism
Organism: Acinetobacter baumannii Naval 13
8 reactions and 10 genes.

reaction | equation | compartment | EC | gene rule | PMID
AACOAT: Acetoacetyl Coenzyme A:Acetate Coa-Transferase | Acetoacetate + ATP + CoA -> Acetoacetyl-CoA + AMP + Diphosphate | cytosol | 6.2.1.16 | (ACINNAV13_RS11615 or ACINNAV13_RS16170) or ((ACINNAV13_RS11615 or ACINNAV13_RS16170 or ACINNAV13_RS19845) and unknown gene) | -
ACCOAL: Acetate Coenzyme A Ligase (ADP-Forming) | ATP + CoA + Propionate -> ADP + phosphate + Propanoyl-CoA | cytosol | 6.2.1.13 | unknown gene and ACINNAV13_RS22115 | -
MCITS: 2-Methylcitrate Synthase | H2O + Oxaloacetate + Propanoyl-CoA -> 2-methylcitrate(3-) + CoA + H+ | cytosol | 2.3.3.5 | ACINNAV13_RS17955 | -
MCITD: 2-methylcitrate dehydratase | 2-methylcitrate(3-) -> (Z)-but-2-ene-1,2,3-tricarboxylate + H2O | cytosol | 4.2.1.79 | ACINNAV13_RS17960 | -
MICITDr: 2-Methylisocitrate Dehydratase | (Z)-but-2-ene-1,2,3-tricarboxylate + H2O <-> (2S,3R)-3-hydroxybutane-1,2,3-tricarboxylate | cytosol | 4.2.1.99 | ACINNAV13_RS14640 | -
MCITL2: methylisocitrate lyase | (2S,3R)-3-hydroxybutane-1,2,3-tricarboxylate <-> Pyruvate + Succinate | cytosol | 4.1.3.30 | ACINNAV13_RS17950 | -
PTA2: Phosphate acetyltransferase | phosphate + Propanoyl-CoA -> CoA + Propanoyl phosphate | cytosol | 2.3.1.8 | ACINNAV13_RS17515 | -
PPAKr: Propionate kinase | ADP + Propanoyl phosphate <-> ATP + Propionate | cytosol | 2.7.2.1 | ACINNAV13_RS17510 | -